Cysteine and methionine metabolism in Lactiplantibacillus plantarum
Subsystem of Lactobacillus plantarum strain XJ25 (Tjmoutinho/Lactobacillus), a genome-scale metabolic model of Lactiplantibacillus plantarum. It holds 17 reactions and 18 genes.
The model file names no subsystems; reactions are grouped by the subsystem or pathway that their identifiers have in BiGG, VMH, KEGG or MetaCyc, so a group may be only a fragment of its pathway.

1. acetyl-CoA:L-serine O-acetyltransferase (rxn00423_c), EC 2.3.1.30
   Acetyl-CoA + L-Serine -> CoA + O-Acetyl-L-serine  (cytosol)
   Genes: 1590_._290_._peg_._277

2. Methylthioadenosine methylthioribohydrolase (rxn01021_c), EC 3.2.2.16, 3.2.2.9
   H2O + 5-Methylthioadenosine <-> Adenine + 5-Methylthio-D-ribose  (cytosol)
   Genes: 1590_._290_._peg_._2294 and 1590_._290_._peg_._2294

3. S-Adenosyl-L-homocysteine homocysteinylribohydrolase (rxn00143_c), EC 3.2.2.9
   H2O + S-Adenosyl-homocysteine <-> Adenine + S-Ribosylhomocysteine  (cytosol)
   Genes: 1590_._290_._peg_._2294 and 1590_._290_._peg_._2294

4. L-Cysteine hydrogen-sulfide-lyase (deaminating; pyruvate-forming) (rxn00566_c), EC 4.1.99.1, 4.4.1.1, 4.4.1.28
   H2O + L-Cysteine -> NH3 + Pyruvate + H+ + H2S  (cytosol)
   Genes: 1590_._290_._peg_._278

5. O4-succinyl-L-homoserine:hydrogen sulfide S-(3-amino-3-carboxypropyl)transferase (rxn05957_c), EC 2.5.1.-, 2.5.1.48
   H2S + O-Succinyl-L-homoserine -> Succinate + Homocysteine  (cytosol)
   Genes: 1590_._290_._peg_._2382

6. S-Adenosyl-L-methionine:L-homocysteine S-methyltransferase (rxn00452_c), EC 2.1.1.10
   S-Adenosyl-L-methionine + Homocysteine -> S-Adenosyl-homocysteine + L-Methionine + H+  (cytosol)
   Genes: 1590_._290_._peg_._936

7. S-Adenosyl-L-homocysteine hydrolase (rxn00141_c), EC 3.3.1.1
   H2O + S-Adenosyl-homocysteine <-> Homocysteine + Adenosine  (cytosol)
   Genes: 1590_._290_._peg_._1169

8. 5-Methyltetrahydropteroyltri-L-glutamate:L-homocysteine S-methyltransferase (rxn03052_c), EC 2.1.1.14
   Homocysteine + 5-Methyltetrahydropteroyltri-L-glutamate <-> L-Methionine + Tetrahydropteroyltri-L-glutamate  (cytosol)
   Genes: 1590_._290_._peg_._1340 or 1590_._290_._peg_._718

9. ATP:L-methionine S-adenosyltransferase (rxn00126_c), EC 2.5.1.6
   H2O + ATP + L-Methionine -> Phosphate + PPi + S-Adenosyl-L-methionine + H+  (cytosol)
   Genes: 1590_._290_._peg_._933

10. 2-keto-4-methylthiobutyrate transamination (rxn05108_c), EC 2.6.1.5, 2.6.1.57
   L-Glutamate + 4-methylthio 2-oxobutyrate <-> 2-Oxoglutarate + L-Methionine  (cytosol)
   Genes: 1590_._290_._peg_._360

11. O-acetyl-L-homoserine:hydrogen sulfide S-(3-amino-3-carboxypropyl)transferase (rxn00952_c), EC 2.5.1.49, 4.2.99.10
   H2S + O-Acetyl-L-homoserine -> Acetate + Homocysteine  (cytosol)
   Genes: 1590_._290_._peg_._2382

12. O-Acetyl-L-homoserine succinate-lyase (adding cysteine) (rxn02302_c), EC 2.5.1.48
   L-Cysteine + O-Acetyl-L-homoserine <-> Acetate + H+ + Cystathionine  (cytosol)
   Genes: 1590_._290_._peg_._2818

13. Acetyl-CoA:L-homoserine O-acetyltransferase (rxn01303_c), EC 2.3.1.31
   Acetyl-CoA + L-Homoserine <-> CoA + O-Acetyl-L-homoserine  (cytosol)
   Genes: 1590_._290_._peg_._508

14. O-acetyl-L-homoserine acetate-lyase (L-homocysteine forming) (rxn06078_c)
   H2S2O3 + O-Acetyl-L-homoserine + trdrd -> Acetate + H+ + Sulfite + Homocysteine + trdox  (cytosol)
   Genes: 1590_._290_._peg_._2382

15. 3-Mercaptolactate:NAD+ oxidoreductase (rxn02228_c), EC 1.1.1.27
   NAD + 3-Mercaptolactate <-> NADH + H+ + Mercaptopyruvate  (cytosol)
   Genes: 1590_._290_._peg_._1466 or 1590_._290_._peg_._2469 or 1590_._290_._peg_._2993 or 1590_._290_._peg_._369 or 1590_._290_._peg_._516

16. Succinyl-CoA:L-homoserine O-succinyltransferase (rxn01304_c), EC 2.3.1.46
   Succinyl-CoA + L-Homoserine -> CoA + O-Succinyl-L-homoserine  (cytosol)
   Genes: 1590_._290_._peg_._2381

17. O-Succinyl-L-homoserine succinate-lyase (deaminating; 2-oxobutanoate-forming) (rxn00740_c), EC 2.5.1.48, 4.3.1.-
   H2O + O-Succinyl-L-homoserine -> NH3 + Succinate + H+ + 2-Oxobutyrate  (cytosol)
   Genes: 1590_._290_._peg_._2818